AGORA2 Bacteroides sp 3 1 19: Glutamate metabolism
Organism: Bacteroides sp 3 1 19
12 reactions and 15 genes.

- D-Glutamate <-> L-glutamate in the cytosol. glutamate racemase (EC 5.1.1.3), encoded by 469592.4.587.peg. MetaNetX MNXR31606.
- 2-Oxoglutarate + L-alanine <-> L-glutamate + Pyruvate in the cytosol. L-Alanine Transaminase (EC 2.6.1.2), encoded by 469592.4.2265.peg. Rhea 19456; KEGG R00258; MetaNetX MNXR95698.
- ATP + L-glutamate + Ammonium -> ADP + L-glutamine + proton + hydrogenphosphate in the cytosol. Glutamine Synthetase (EC 6.3.1.2), encoded by 469592.4.1784_19.peg or 469592.4.3602_19.peg or 469592.4.662_19.peg or 469592.4.785_18.peg. Rhea 16172; KEGG R00253; MetaNetX MNXR100024.
- L-glutamine + Water -> L-glutamate + Ammonium in the cytosol. glutaminase (EC 1.4.1.13, 1.4.7.1, 3.5.1.2, 3.5.1.38, 4.3.3.6, 6.3.4.2, 6.3.5.2, 6.3.5.4, 6.3.5.5), encoded by 469592.4.1623.peg. Rhea 15892; KEGG R00256; MetaNetX MNXR100030.
- L-glutamate + proton -> 4-Aminobutanoate + Carbon dioxide in the cytosol. Glutamate Decarboxylase (EC 4.1.1.15), encoded by 469592.4.peg.1624. Rhea 17788; KEGG R00261; MetaNetX MNXR95942.
- L-glutamate + Water + Nicotinamide adenine dinucleotide -> 2-Oxoglutarate + proton + Nicotinamide adenine dinucleotide - reduced + Ammonium in the cytosol. glutamate dehydrogenase (NAD) (EC 1.4.1.4), encoded by 469592.4.694_6.peg or 469592.4.699_6_8.peg. MetaNetX MNXR82979.
- L-glutamate + Water + Nicotinamide adenine dinucleotide phosphate <-> 2-Oxoglutarate + proton + Nicotinamide adenine dinucleotide phosphate - reduced + Ammonium in the cytosol. glutamate dehydrogenase (NADP) (EC 1.4.1.4), encoded by 469592.4.699_6_8.peg. MetaNetX MNXR82980.
- 2 L-glutamate + Nicotinamide adenine dinucleotide phosphate <-> 2-Oxoglutarate + L-glutamine + proton + Nicotinamide adenine dinucleotide phosphate - reduced in the cytosol. L-Glutamate:NADP+ oxidoreductase (transaminating) (EC 1.4.1.13), encoded by 469592.4.peg.3607 and 469592.4.peg.3608. MetaNetX MNXR31609.
- 2-Oxoglutarate + L-glutamine + proton + Nicotinamide adenine dinucleotide - reduced -> 2 L-glutamate + Nicotinamide adenine dinucleotide in the cytosol. glutamate synthase (NADH2) (EC 1.4.1.13), encoded by 469592.4.3607_2.peg or 469592.4.3608_1.peg. MetaNetX MNXR31608.
- 2-Oxoglutarate + L-glutamine + proton + Nicotinamide adenine dinucleotide phosphate - reduced -> 2 L-glutamate + Nicotinamide adenine dinucleotide phosphate in the cytosol. glutamate synthase (NADPH) (EC 1.4.1.13), encoded by 469592.4.peg.3607 and 469592.4.peg.3608.
- 1-Pyrroline-5-carboxylate + 2 Water + Nicotinamide adenine dinucleotide -> L-glutamate + proton + Nicotinamide adenine dinucleotide - reduced in the cytosol. 1-pyrroline-5-carboxylate dehydrogenase (EC 1.5.1.12), encoded by 469592.4.peg.2097. MetaNetX MNXR69619.
- L-Glutamate 5-semialdehyde + Water + Nicotinamide adenine dinucleotide -> L-glutamate + 2 proton + Nicotinamide adenine dinucleotide - reduced in the cytosol. 1-pyrroline-5-carboxylate dehydrogenase (EC 1.5.1.12), encoded by 469592.4.peg.2097. MetaNetX MNXR32297.

Genes: 469592.4.2265.peg, 469592.4.1784_19.peg, 469592.4.3602_19.peg, 469592.4.662_19.peg, 469592.4.785_18.peg, 469592.4.peg.1624, 469592.4.694_6.peg, 469592.4.699_6_8.peg, 469592.4.1623.peg, 469592.4.peg.3607, 469592.4.peg.3608, 469592.4.587.peg, 469592.4.3607_2.peg, 469592.4.3608_1.peg, 469592.4.peg.2097